CDP-diacylglycerol biosynthesis II in an organism or community that the file does not name
Subsystem of output_orthofinder_from_HS (PaulineGHG/aucomana), a genome-scale metabolic model of an organism or community that the file does not name. It holds 3 reactions and 4 genes.

1. glycerol-3-phosphate acyltransferase
   an acyl-[acyl-carrier protein] + sn-glycerol 3-phosphate => a 1-acyl-sn-glycerol 3-phosphate + a soluble [acyl-carrier protein]  (cytosol)
   Genes: ECIAI1_4271

2. 1-acyl-sn-glycerol-3-phosphate acyltransferase
   an acyl-[acyl-carrier protein] + a 1-acyl-sn-glycerol 3-phosphate => a 1,2-diacyl-sn-glycerol 3-phosphate + a soluble [acyl-carrier protein]  (cytosol)
   Genes: ECIAI1_3166

3. phosphatidate cytidylyltransferase
   H+ + CTP + a 1,2-diacyl-sn-glycerol 3-phosphate => a CDP-diacylglycerol + diphosphate  (cytosol)
   Genes: (ECIAI1_0174) or (ECIAI1_1404)

Genes: ECIAI1_3166, ECIAI1_0174, ECIAI1_1404, ECIAI1_4271